AGORA2 Klebsiella pneumoniae UHKPC04: Inositol phosphate metabolism
Organism: Klebsiella pneumoniae UHKPC04
17 reactions and 22 genes.
Reactions are grouped by the subsystem they have in other AGORA2 strains.

- Water + 1-phosphatidyl-1D-myo-inositol 3,4-bisphosphate(5-) => 1-phosphatidyl-1D-myo-inositol 3-phosphate(3-) + hydrogenphosphate in the cytoplasm. 1-Phosphatidyl-1D-Myo-Inositol-3, 4-Bisphosphate 4-Phosphohydrolase (EC 3.1.3.66), encoded by HK33_RS21350. Rhea 17196; KEGG R07299.
- Water + 1-phosphatidyl-1D-myo-inositol 3,4-bisphosphate(5-) => 1-phosphatidyl-1D-myo-inositol 4-phosphate(3-) + hydrogenphosphate in the cytoplasm. Phosphatidylinositol-3, 4, 5-Trisphosphate 3-Phosphatase (EC 3.1.3.67), encoded by WP_004140335.1.
- ATP + 1-phosphatidyl-1D-myo-inositol 4-phosphate(3-) <=> ADP + proton + phosphatidylinositol 4,5-bisphosphate in the cytoplasm. ATP:1-phosphatidyl-1D-myo-inositol-4-phosphate 5-phosphotransferase, encoded by WP_002920267.1.
- Water + 1D-myo-Inositol 1,3-bisphosphate => 1D-myo-inositol 1-phosphate(2-) + hydrogenphosphate in the cytoplasm. Inositol-1, 3-Bisphosphate 3-Phosphatase (EC 3.1.3.64), encoded by WP_004140335.1. MetaNetX MNXR101563.
- Water + 1D-myo-inositol 1-phosphate(2-) => myo-inositol + hydrogenphosphate in the cytoplasm. Myo-Inositol 1-Phosphatase (EC 3.1.3.25), encoded by HK33_RS13825 or HK33_RS14330 or HK33_RS25000. Rhea 27673; KEGG R01185; MetaNetX MNXR101570.
- myo-inositol + Nicotinamide adenine dinucleotide => 2-Inosose + proton + Nicotinamide adenine dinucleotide - reduced in the cytoplasm. inositol 2 dehydrogenase (EC 1.1.1.18), encoded by HK33_RS06600 or HK33_RS06590 or WP_004152192.1. MetaNetX MNXR3109.
- 2-Inosose => D-2,3-Diketo 4-deoxy-epi-inositol + Water in the cytoplasm. 2-Inosose dehydratase (EC 4.2.1.44), encoded by HK33_RS05125 or HK33_RS06585 or HK33_RS12670. MetaNetX MNXR73960.
- D-2,3-Diketo 4-deoxy-epi-inositol + Water => 2-deoxy-5-keto-D-gluconic acid + proton in the cytoplasm. D-2,3-Diketo 4-deoxy-epi-inositol dehydratase (EC 3.7.1), encoded by HK33_RS05110. MetaNetX MNXR87216.
- 5-Deoxy glucuronic acid <=> 2-deoxy-5-keto-D-gluconic acid in the cytoplasm. 5-deoxy-glucuronate isomerase (EC 5.3.1.-) (EC 5.3.1.30), encoded by WP_002886959.1 or HK33_RS10615. MetaNetX MNXR18179.
- ATP + 2-deoxy-5-keto-D-gluconic acid => ADP + 6-phosphonato-5-dehydro-2-deoxy-D-gluconate(3-) + proton in the cytoplasm. 2-Deoxy-5-Keto-D-gluconate kinase (EC 2.7.1.92), encoded by HK33_RS05100 and (HK33_RS10615 or WP_002886959.1). MetaNetX MNXR8291.
- 6-phosphonato-5-dehydro-2-deoxy-D-gluconate(3-) => Dihydroxyacetone phosphate + 3-oxopropanoate in the cytoplasm. 2-Deoxy-5-keto-D-gluconate 6-phosphate aldolase (EC 4.1.2.29), no gene assigned. MetaNetX MNXR7164.
- D-2,3-Diketo 4-deoxy-epi-inositol + Water => 5-Deoxy glucuronic acid + proton in the cytoplasm. D-2,3-Dikety 4-deoxy-epi-inisitol dehydratase (EC 3.7.1.22), encoded by HK33_RS05110 or HK33_RS11865. MetaNetX MNXR75503.
- ATP + 1D-myo-inositol 1,4,5-trisphosphate(6-) => ADP + proton + 1D-myo-inositol 1,3,4,5-tetrakisphosphate(8-) in the cytoplasm. Inositol-1, 4, 5-Trisphosphate 3-Kinase, encoded by HK33_RS05215 or WP_002898174.1. MetaNetX MNXR101564.
- Water + 1D-myo-Inositol 3,4-bisphosphate => 1D-myo-inositol 3-phosphate(2-) + hydrogenphosphate in the cytoplasm. Inositol-3, 4-Bisphosphate 4-Phosphatase (EC 3.1.3.66), encoded by HK33_RS21350. MetaNetX MNXR100776.
- Water + 1D-myo-inositol 3-phosphate(2-) => myo-inositol + hydrogenphosphate in the cytoplasm. Myo-Inositol 3-Phosphatase (EC 3.1.3.25), encoded by HK33_RS14330 or HK33_RS25000 or HK33_RS13825. Rhea 30742; KEGG R01187; MetaNetX MNXR101574.
- Water + 1D-myo-inositol 4-phosphate(2-) => myo-inositol + hydrogenphosphate in the cytoplasm. Myo-Inositol 4-Phosphatase (EC 3.1.3.25), encoded by HK33_RS14330 or HK33_RS25000 or HK33_RS13825. Rhea 30738; KEGG R01186; MetaNetX MNXR101579.
- Water + myo-inositol hexakisphosphate(12-) <=> myo-inositol 1,3,4,5,6-pentakisphosphate(10-) + hydrogenphosphate in the cytoplasm. myo-Inositol-hexakisphosphate 6-phosphohydrolase, encoded by WP_002887797.1 or HK33_RS08000 or HK33_RS18190.